Fatty acid oxidation in Homo sapiens
Subsystem of biomass (sysbiolux/ISB705MetabolicNetworkModeling), a genome-scale metabolic model of Homo sapiens. It holds 61 reactions and 65 genes.

- L-Carnitine + Propionyl-CoA <=> CoA + Propionylcarnitine in the peroxisome. "Carnitine O-Aceyltransferase, Peroxisomal", encoded by CRAT.
- ATP + CoA + Alpha-Linolenic acid => Pyrophosphate + AMP + Alpha-Linolenoyl-CoA in the cytosol. Fatty-Acid- Coenzyme A Ligase (EC 6.2.1.3), encoded by ACSL1.
- CoA + Octadecatrienoylcarnitine <=> L-Carnitine + Alpha-Linolenoyl-CoA in the cytosol. Carnitine O-Palmitoyltransferase (EC 2.3.1.21), encoded by CPT1A or CPT1C or CPT1B.
- Acetyl-CoA + L-Carnitine <=> CoA + L-Acetylcarnitine in the cytosol. Carnitine O-Acetyltransferase (EC 2.3.1.7), encoded by CRAT.
- L-Carnitine + Elaidic acid <=> CoA + Elaidic carnitine in the cytosol. Carnitine O-Palmitoyltransferase (EC 2.3.1.21), encoded by CPT1A or CPT1C or CPT1B.
- ATP + CoA + Stearidonic acid => Pyrophosphate + AMP + Stearidonoyl CoA in the cytosol. Fatty-Acid- Coenzyme A Ligase, encoded by ACSL1.
- Hydrogen Ion + Stearidonoyl CoA + Malonyl-CoA => CO2 + CoA + "3-Keto-Eicosa-8,11,14,17-All-Cis-Tetraenoyl Coenzyme A" in the cytosol. RE3110, encoded by ELOVL4 or ELOVL6 or ELOVL5 or ELOVL2.
- Hydrogen Ion + NADPH + "3-Keto-Eicosa-8,11,14,17-All-Cis-Tetraenoyl Coenzyme A" <=> NADP + "3(S)-Hydroxy-All-Cis-8,11,14,17-Eicosatetraenoyl Coenzyme A" in the cytosol. RE3112, no gene assigned.
- "3(S)-Hydroxy-All-Cis-8,11,14,17-Eicosatetraenoyl Coenzyme A" <=> H2O + "Eicosa-2E,8Z,11Z,14Z,17Z-Pentaenoyl Coenzyme A" in the cytosol. RE3113, no gene assigned.
- Hydrogen Ion + NADPH + "Eicosa-2E,8Z,11Z,14Z,17Z-Pentaenoyl Coenzyme A" <=> NADP + Eicosatetranoyl coenzyme A in the cytosol. RE3106, no gene assigned.
- ATP + CoA + Docosahexaenoic acid => Pyrophosphate + AMP + Cervonyl Coenzyme A in the cytosol. Fatty-Acid- Coenzyme A Ligase, encoded by ACSL1.
- CoA + ATP + Butyric acid => Butyryl-CoA + AMP + Pyrophosphate in the mitochondrion. "Fatty-Acid- Coenzyme A Ligase (Butanoate), Mitochondrial" (EC 6.2.1.2), encoded by ACSM1.
- 3 H2O + 3 NAD + 3 CoA + 3 FAD + Octanoyl-CoA => 3 Hydrogen Ion + 3 NADH + 4 Acetyl-CoA + 3 FADH in the mitochondrion. Beta Oxidation of Med/Long Chain Fatty Acid, encoded by ACADS or ACADM.
- Acetyl-CoA + ATP + Hydrogen carbonate => Hydrogen Ion + ADP + Phosphate + Malonyl-CoA in the mitochondrion. "Acetyl Coenzyme A Carboxylase, Beta Isoform" (EC 6.4.1.2), encoded by ACACB.
- Hydrogen Ion + Malonyl-CoA => CO2 + Acetyl-CoA in the mitochondrion. "Malonyl Coenzyme A Decarboxylase, Mitochondrial" (EC 4.1.1.9), encoded by MLYCD.
- NADP + Palmityl-CoA <=> Hydrogen Ion + NADPH + (2E)-Hexadecenoyl-CoA in the mitochondrion. Trans-Hexadec-2-Enoyl Coenzyme A Reductase (EC 1.3.1.38), encoded by PECR or MECR.
- NADP + Octanoyl-CoA <=> Hydrogen Ion + NADPH + (2E)-Octenoyl-CoA in the mitochondrion. Trans-Oct-2-Enoyl Coenzyme A Reductase, encoded by PECR or MECR.
- H2O + Diglyceride => Hydrogen Ion + Monoacylglycerol 2 + R Total in the extracellular space. "Lipase, Extracellular", encoded by LIPC.
- H2O + Leukotriene C4 <=> L-Glutamic acid + Leukotriene D4 in the cytosol. (5-Glutamyl)-Peptide:Amino-Acid 5-Glutamyltransferase Arachidonic Acid Metabolism (EC 3.4.19.14), encoded by (GGT5 or GGT1 or GGTLC1 or GGT2P or LOC102724197 or GGT7 or GGT6) or ((GGT5 or GGT1 or GGTLC1 or GGT2P or LOC102724197 or GGT7 or GGT6) and GGTLC2).
- ATP + 8 Hydrogen Ion + CoA + Stearidonic acid => AMP + Pyrophosphate + Stearoyl-CoA in the endoplasmic reticulum. Long-Chain-Fatty-Acid---Coa Ligase, encoded by ACSL4 or ACSL3 or ACSBG2 or SLC27A2 or ACSL1 or ACSL6 or ACSL5.
- ATP [cytosol] + CoA [cytosol] + Erucic acid [extracellular space] => Pyrophosphate [cytosol] + AMP [cytosol] + 13-Docosenoyl Coenzyme A [cytosol]. Absorption Or Uptake of 13-Docosenoic Acid into Cells, encoded by SLC27A1 or SLC27A2 or SLC27A3 or SLC27A4 or SLC27A5 or SLC27A6.
- ATP + CoA + Behenic acid => Pyrophosphate + AMP + Docosanoyl-CoA in the cytosol. Activation of Docosanoic Acid for Transport, encoded by ACSBG1 or ACSBG2.
- H2O + NAD + CoA + FAD + Octanoyl-CoA => Hydrogen Ion + NADH + Acetyl-CoA + FADH + Hexanoyl-CoA in the mitochondrion. "Fatty Acid Beta Oxidation (C8->C6), Mitochondrial", encoded by ACADM and ECHS1 and HADH and ACAA2.
- Hexanoyl-CoA [mitochondrion] => Hexanoyl-CoA [cytosol]. Transport of Hexanoyl Coenzyme A (N-C6:0CoA) from Mitochondria into Cytosol, encoded by DBI.
- H2O + Hexanoyl-CoA => Hydrogen Ion + CoA + Caproate (6:0) in the cytosol. Formation of Hexanoic Acid, no gene assigned.
- Hydrogen Ion + Gamma-linolenoyl-CoA + Malonyl-CoA => CO2 + CoA + 3-Oxo-Dihomo-Gama-Linolenoyl Coenzyme A in the cytosol. RE3103, encoded by ELOVL4 or ELOVL6 or ELOVL5 or ELOVL2.
- Hydrogen Ion + NADPH + "Trans-2-Cis,Cis,Cis-8,11,14-Eicosatetraenoyl Coenzyme A" <=> NADP + "8Z,11Z,14Z-eicosatrienoyl-CoA" in the cytosol. RE3104, no gene assigned.
- Hydrogen Ion + NADPH + "2-Trans-7,10,13,16,19-All-Cis-Docosahexaenoyl Coenzyme A" <=> NADP + Clupanodonyl CoA in the cytosol. RE3119, no gene assigned.
- Hydrogen Ion + "(5Z,8Z,11Z,14Z,17Z)-Icosapentaenoyl-CoA" + Malonyl-CoA => CO2 + CoA + "3-Oxo-Docosa-7,10,13,16,19-All-Cis-Pentaenoyl Coenzyme A" in the cytosol. RE3120, encoded by ELOVL4 or ELOVL6 or ELOVL5 or ELOVL2.
- Hydrogen Ion + NADPH + "3-Oxo-Docosa-7,10,13,16,19-All-Cis-Pentaenoyl Coenzyme A" <=> NADP + "3(S)-Hydroxy-Docosa-7,10,13,16,19-All-Cis-Pentaenoyl Coenzyme A" in the cytosol. RE3121, no gene assigned.
- "3(S)-Hydroxy-Docosa-7,10,13,16,19-All-Cis-Pentaenoyl Coenzyme A" <=> H2O + "2-Trans-7,10,13,16,19-All-Cis-Docosahexaenoyl Coenzyme A" in the cytosol. RE3122, no gene assigned.
- Hydrogen Ion + Linoleoyl-CoA + Malonyl-CoA => CO2 + CoA + "3-Oxoeicosa-Cis,Cis-11,14-Dienoyl Coenzyme A" in the cytosol. RE3161, encoded by ELOVL4 or ELOVL6 or ELOVL5 or ELOVL2.
- Hydrogen Ion + NADPH + "3-Oxoeicosa-Cis,Cis-11,14-Dienoyl Coenzyme A" <=> NADP + "(3S)-Hydroxy-Eicosa-Cis,Cis-11,14-Dienoyl Coenzyme A" in the cytosol. RE3162, no gene assigned.
- "(3S)-Hydroxy-Eicosa-Cis,Cis-11,14-Dienoyl Coenzyme A" <=> H2O + "Trans,Cis,Cis-2,11,14-Eicosatrienoyl Coenzyme A" in the cytosol. RE3163, no gene assigned.
- Hydrogen Ion + NADPH + "Trans,Cis,Cis-2,11,14-Eicosatrienoyl Coenzyme A" <=> NADP + "(11Z,14Z)-Icosadienoyl Coenzyme A" in the cytosol. RE3164, no gene assigned.
- H2O + "(11Z,14Z)-Icosadienoyl Coenzyme A" => Hydrogen Ion + CoA + Eicosadienoic acid in the cytosol. "Acylcoa Hydrolase, Cis, Cis-11, 14-Eicosadienoyl Coenzyme A", no gene assigned.
- H2O + "Trans,Cis,Cis-2,11,14-Eicosatrienoyl Coenzyme A" => Hydrogen Ion + CoA + "Trans,Cis,Cis-2,11,14-Eicosatrienoic Acid" in the cytosol. "Hydrolysis of Trans, Cis, Cis-2, 11, 14-Eicosatrienoyl Coenzyme A to Trans, Cis, Cis-2, 11, 14-Eicosatrienoic Acid", encoded by ACOT1 or ACOT7 or ACOT11 or ACOT13.
- Oxygen + H2O + CoA + NAD + Octanoyl-CoA => Hydrogen peroxide + Acetyl-CoA + Hydrogen Ion + NADH + Hexanoyl-CoA in the peroxisome. "Fatty Acid Beta Oxidation (C8->C6), Peroxisomal", encoded by ACOX1 and EHHADH and HSD17B4 and ACAA1.
- L-Carnitine + Acetyl-CoA <=> CoA + L-Acetylcarnitine in the peroxisome. "Carnitine O-Acetyltransferase, Reverse Direction, Peroxisomal" (EC 2.3.1.7), encoded by CRAT.
- CoA + Hydrogen Ion + Arachidonic acid => H2O + Arachidonyl-CoA in the peroxisome. Palmitoyl Coenzyme A Hydrolase, encoded by ACOT7 or ACOT2 or PPT1 or ACOT4 or ACOT1 or PPT2.
- Acetyl-CoA + ATP + Hydrogen carbonate => Hydrogen Ion + ADP + Phosphate + Malonyl-CoA in the cytosol. Acetyl Coenzyme A Carboxylase (EC 6.4.1.2), encoded by ACACB.
- H2O + Elaidic acid => Hydrogen Ion + CoA + Elaidic acid in the cytosol. Palmitoyl Coenzyme A Hydrolase (EC 3.1.2.2), encoded by ACOT7 or ACOT2 or BAAT or ACOT4 or ACOT1 or ACOT6 or LOC344967.
- ATP + CoA + Elaidic acid => Pyrophosphate + AMP + trans-Octadec-2-enoyl-CoA in the cytosol. Fatty-Acid- Coenzyme A Ligase, encoded by ACSL1.
- H2O + "(6Z,9Z)-Octadecadienoyl Coenzyme A" => Hydrogen Ion + CoA + Linoelaidic Acid (All Trans C18:2) in the cytosol. Palmitoyl Coenzyme A Hydrolase (EC 3.1.2.2), encoded by ACOT7 or ACOT2 or BAAT or ACOT4 or ACOT1 or ACOT6 or LOC344967.
- H2O + "(5Z,8Z,11Z,14Z,17Z)-Icosapentaenoyl-CoA" => Hydrogen Ion + CoA + Eicosapentaenoic acid in the cytosol. Palmitoyl Coenzyme A Hydrolase (EC 3.1.2.2), encoded by ACOT7 or ACOT2 or BAAT or ACOT4 or ACOT1 or ACOT6 or LOC344967.
- H2O + Arachidonyl-CoA => Hydrogen Ion + CoA + Arachidonic acid in the cytosol. Palmitoyl Coenzyme A Hydrolase (EC 3.1.2.2), encoded by ACOT7 or ACOT2 or BAAT or ACOT4 or ACOT1 or ACOT6 or LOC344967.
- FAD + Palmityl-CoA => FADH + (2E)-Hexadecenoyl-CoA in the mitochondrion. Medium-Chain Acyl Coenzyme A Dehydrogenase (EC 1.3.8.7, 1.3.8.8, 1.3.8.9, 1.3.99.-), encoded by ACADVL or ACADL or ACADM or ACAD9.
- FAD + Octanoyl-CoA => FADH + (2E)-Octenoyl-CoA in the mitochondrion. Medium-Chain Acyl Coenzyme A Dehydrogenase (EC 1.3.8.7, 1.3.99.-), encoded by ACADM or ACAD9.
- 6 H2O + 6 NAD + 6 CoA + 5 FAD + 9E-Tetradecenoyl Coenzyme A => 6 Hydrogen Ion + 6 NADH + 7 Acetyl-CoA + 5 FADH in the mitochondrion. Enoyl Coenzyme A Hydratase (EC 4.2.1.17, 1.1.1.35, 1.1.1.211, 1.3.8.7, 1.3.8.8, 1.3.8.9, 2.3.1.16), encoded by ACAA1 or HSD17B10 or ACADVL or HADHA or ACADL or ACADM or ECHS1 or HADHB or HADH or ACAA2 or ACAD9.
- ATP + CoA + Pristanic acid => Pyrophosphate + AMP + Pristanoyl Coenzyme A in the cytosol. Fatty-Acid- Coenzyme A Ligase, encoded by SLC27A2.
- ATP + CoA + Phytanic acid => Pyrophosphate + AMP + Phytanoyl Coenzyme A in the cytosol. Fatty-Acid- Coenzyme A Ligase (EC 6.2.1.24), encoded by SLC27A2.
- ATP + CoA + Caprylic acid => Pyrophosphate + AMP + Octanoyl-CoA in the cytosol. Fatty-Acid- Coenzyme A Ligase (Octanoate) (EC 6.2.1.2), encoded by ACSL3 or ACSL3.
- H2O + Formyl-CoA => Hydrogen Ion + CoA + Formic acid in the cytosol. Formyl Coenzyme A Hydrolase (EC 3.1.2.10), no gene assigned.
- ATP [cytosol] + CoA [cytosol] + Vaccenic acid [extracellular space] => Pyrophosphate [cytosol] + AMP [cytosol] + 11-Octadecenoyl Coenzyme A [cytosol]. Uptake of Vaccenic Acid, encoded by SLC27A1 or SLC27A2 or SLC27A3 or SLC27A4 or SLC27A5 or SLC27A6.
- 8 H2O + 8 NAD + 8 CoA + 5 FAD + Alpha-Linolenoyl-CoA => 8 Hydrogen Ion + 8 NADH + 9 Acetyl-CoA + 5 FADH in the mitochondrion. Enoyl Coenzyme A Hydratase (EC 4.2.1.17, 1.1.1.35, 1.1.1.211, 1.3.8.7, 1.3.8.8, 1.3.8.9, 2.3.1.16), encoded by ACAA1 or HSD17B10 or ACADVL or HADHA or ACADL or ACADM or ECHS1 or HADHB or HADH or ACAA2 or ACAD9.
- H2O + Pristanoyl Coenzyme A => CoA + Hydrogen Ion + Pristanic acid in the peroxisome. Peroxisomal Acyl Coenzyme A Thioesterase, encoded by ACOT2.
- CoA + Pristanic acid + ATP => Pyrophosphate + Pristanoyl Coenzyme A + AMP in the peroxisome. "Fatty Acid Activation (C15), Peroxisomal", encoded by SLC27A2.
- H2O + Phytanoyl Coenzyme A => CoA + Hydrogen Ion + Phytanic acid in the peroxisome. Peroxisomal Acyl Coenzyme A Thioesterase, encoded by ACOT2.
- CoA + Phytanic acid + ATP => Pyrophosphate + Phytanoyl Coenzyme A + AMP in the peroxisome. "Fatty Acid Activation (C16Br), Peroxisomal" (EC 6.2.1.24), encoded by SLC27A2.
- Oxygen + Oxoglutaric acid + Phytanoyl Coenzyme A => CO2 + 2-Hydroxyphytanoyl Coenzyme A + Succinic acid in the peroxisome. "Phytanoyl Coenzyme A Dioxygenase, Peroxisomal" (EC 1.14.11.18), encoded by PHYH.
- H2O + NADP + 2-Hydroxyphytanoyl Coenzyme A => 2 Hydrogen Ion + NADPH + Pristanic acid + Formyl-CoA in the peroxisome. "Fatty Acid Alpha Oxidation (2-Hydroxyphytanoyl Coenzyme A) (NADP), Peroxisomal", encoded by HACL1 and ALDH3A2.

Genes: ACACB, CRAT, ACSL1, ACSM1, ACADS, ACADM, LIPC, MLYCD, ACOT2, ACOT7, PPT1, ACOT4, ACOT1, PPT2, PECR, MECR, GGT5, GGT1, GGTLC1, GGT2P, LOC102724197, GGT7, GGT6, GGTLC2, ACSL4, ACSL3, ACSBG2, SLC27A2, ACSL6, ACSL5, ELOVL4, ELOVL6, ELOVL5, ELOVL2, SLC27A1, SLC27A3, SLC27A4, SLC27A5, SLC27A6, ACSBG1, ECHS1, HADH, ACAA2, ACOX1, EHHADH, HSD17B4, ACAA1, DBI, ACOT11, ACOT13, BAAT, ACOT6, LOC344967, CPT1A, CPT1C, CPT1B, ACADVL, ACADL, ACAD9, HSD17B10, HADHA, HADHB, PHYH, HACL1, ALDH3A2